Tepidimicrobiaceae_MAG_05_testmultiplegenomes (TheMEMOLab/SalmonMicrobialGenomeAtlas_SMGA): Nucleotide interconversion
Organism: an organism or community that the file does not name
53 reactions and 31 genes.

1. Adenylate Kinase, EC 2.7.4.3
   AMP + ATP ⇌ 2 ADP  (cytosol)
   Genes: Tepidimicrobiaceae_MAG_05__testmultiplegenomes.RAST.CDS.1096

2. adenylate kinase (Inorganic triphosphate), EC 2.7.4.3
   AMP + triphosphate(5-) ⇌ ADP + Diphosphate  (cytosol)
   Genes: Tepidimicrobiaceae_MAG_05__testmultiplegenomes.RAST.CDS.1096

3. Adenylate Cyclase, EC 4.6.1.1
   ATP → 3,5-cyclic AMP(1-) + Diphosphate  (cytosol)
   Genes: Tepidimicrobiaceae_MAG_05__testmultiplegenomes.RAST.CDS.939

4. ADPribose Diphosphatase, EC 3.6.1.13
   ADPribose + H2O → AMP + 2 H+ + alpha-D-Ribose 5-phosphate  (cytosol)
   Genes: Tepidimicrobiaceae_MAG_05__testmultiplegenomes.RAST.CDS.302

5. Ap4A Hydrolase, Asymmetrically, EC 3.6.1.17, 3.6.1.61
   P(1),P(4)-bis(5-adenosyl) tetraphosphate(4-) + H2O → AMP + ATP + 2 H+  (cytosol)
   Genes: Tepidimicrobiaceae_MAG_05__testmultiplegenomes.RAST.CDS.1476

6. 3, 5-Bisphosphate Nucleotidase, EC 3.1.3.7, 3.1.3.97
   H2O + adenosine 3,5-bismonophosphate(4-) → AMP + phosphate  (cytosol)

7. CTP Synthase (NH3), EC 6.3.4.2
   ATP + Ammonium + UTP → ADP + CTP + 2 H+ + phosphate  (cytosol)
   Genes: Tepidimicrobiaceae_MAG_05__testmultiplegenomes.RAST.CDS.573

8. Nucleoside triphosphate pyrophosphorylase (ctp), EC 3.6.1.65, 3.6.1.8, 3.6.1.9
   CTP + H2O → CMP + H+ + Diphosphate  (cytosol)
   Genes: Tepidimicrobiaceae_MAG_05__testmultiplegenomes.RAST.CDS.987

9. ribonucleoside-triphosphate reductase (CTP), EC 1.17.4.2
   CTP + Reduced thioredoxin → dCTP + H2O + Oxidized thioredoxin  (cytosol)
   Genes: Tepidimicrobiaceae_MAG_05__testmultiplegenomes.RAST.CDS.1038

10. Cytidine hydrolase, EC 3.2.2.3, 3.2.2.8
   Cytidine + H2O → cytosine + D-ribose  (cytosol)
   Genes: Tepidimicrobiaceae_MAG_05__testmultiplegenomes.RAST.CDS.1167

11. ATPcytidine 5-Phosphotransferase, EC 2.7.1.213, 2.7.1.48
   ATP + Cytidine → ADP + CMP + H+  (cytosol)
   Genes: Tepidimicrobiaceae_MAG_05__testmultiplegenomes.RAST.CDS.1858

12. cytidine kinase (GTP), EC 2.7.1.213, 2.7.1.48
   Cytidine + GTP → CMP + GDP + H+  (cytosol)
   Genes: Tepidimicrobiaceae_MAG_05__testmultiplegenomes.RAST.CDS.1858

13. ITPcytidine 5-phosphotransferase
   Cytidine + ITP(3-) → CMP + H+ + IDP(3-)  (cytosol)
   Genes: Tepidimicrobiaceae_MAG_05__testmultiplegenomes.RAST.CDS.1858

14. UTPcytidine 5-phosphotransferase
   Cytidine + UTP → CMP + H+ + UDP  (cytosol)
   Genes: Tepidimicrobiaceae_MAG_05__testmultiplegenomes.RAST.CDS.1858

15. Cytidylate Kinase (CMP), EC 2.7.4.14, 2.7.4.25
   ATP + CMP ⇌ ADP + CDP  (cytosol)
   Genes: Tepidimicrobiaceae_MAG_05__testmultiplegenomes.RAST.CDS.279

16. Cytidylate Kinase (dCMP), EC 2.7.4.13, 2.7.4.14, 2.7.4.25
   ATP + dCMP ⇌ ADP + dCDP  (cytosol)
   Genes: Tepidimicrobiaceae_MAG_05__testmultiplegenomes.RAST.CDS.279

17. Deoxyuridine Kinase (ATP:Deoxyuridine), EC 2.7.1.145, 2.7.1.21
   ATP + Deoxyuridine → ADP + dUMP + H+  (cytosol)
   Genes: Tepidimicrobiaceae_MAG_05__testmultiplegenomes.RAST.CDS.1765

18. ATP:dUMP Phosphotransferase
   ATP + dUMP ⇌ ADP + dUDP  (cytosol)
   Genes: Tepidimicrobiaceae_MAG_05__testmultiplegenomes.RAST.CDS.1535

19. Deoxyuridine Phosphorylase, EC 2.4.2.1, 2.4.2.2, 2.4.2.3
   Deoxyuridine + phosphate ⇌ 2-Deoxy-D-ribose 1-phosphate + uracil  (cytosol)
   Genes: (Tepidimicrobiaceae_MAG_05__testmultiplegenomes.RAST.CDS.705 or Tepidimicrobiaceae_MAG_05__testmultiplegenomes.RAST.CDS.1161) or Tepidimicrobiaceae_MAG_05__testmultiplegenomes.RAST.CDS.299

20. Inosine hydrolase, EC 3.2.2.1, 3.2.2.2, 3.2.2.8
   H2O + Inosine → Hypoxanthine + D-ribose  (cytosol)
   Genes: Tepidimicrobiaceae_MAG_05__testmultiplegenomes.RAST.CDS.1167

21. hypoxanthine dehydrogenase, EC 1.17.1.4
   H2O + Hypoxanthine + NAD+ → H+ + NADH + Xanthine  (cytosol)
   Genes: (Tepidimicrobiaceae_MAG_05__testmultiplegenomes.RAST.CDS.2192 or Tepidimicrobiaceae_MAG_05__testmultiplegenomes.RAST.CDS.1669) or Tepidimicrobiaceae_MAG_05__testmultiplegenomes.RAST.CDS.1670

22. Purine-Nucleoside Phosphorylase (Xanthosine), EC 2.4.2.-, 2.4.2.1
   phosphate + xanthosine ⇌ alpha-D-Ribose 1-phosphate + Xanthine  (cytosol)
   Genes: Tepidimicrobiaceae_MAG_05__testmultiplegenomes.RAST.CDS.1161 or Tepidimicrobiaceae_MAG_05__testmultiplegenomes.RAST.CDS.705

23. Purine-Nucleoside Phosphorylase (Adenosine), EC 2.4.2.1
   Adenosine + phosphate ⇌ Adenine + alpha-D-Ribose 1-phosphate  (cytosol)
   Genes: Tepidimicrobiaceae_MAG_05__testmultiplegenomes.RAST.CDS.705 or Tepidimicrobiaceae_MAG_05__testmultiplegenomes.RAST.CDS.1161

24. adenine deaminase, EC 3.5.4.2
   Adenine + H2O + H+ → Hypoxanthine + Ammonium  (cytosol)
   Genes: Tepidimicrobiaceae_MAG_05__testmultiplegenomes.RAST.CDS.2189 or Tepidimicrobiaceae_MAG_05__testmultiplegenomes.RAST.CDS.1566 or Tepidimicrobiaceae_MAG_05__testmultiplegenomes.RAST.CDS.1674

25. 5-Nucleotidase (dAMP), EC 3.1.3.5, 3.1.3.89
   dAMP(2-) + H2O → 2-deoxyadenosine + phosphate  (cytosol)
   Genes: Tepidimicrobiaceae_MAG_05__testmultiplegenomes.RAST.CDS.1966

26. 5-Nucleotidase (AMP), EC 3.1.3.5
   AMP + H2O → Adenosine + phosphate  (cytosol)
   Genes: Tepidimicrobiaceae_MAG_05__testmultiplegenomes.RAST.CDS.1966

27. nucleoside-triphosphatase (GTP), EC 3.6.1.15, 3.6.1.5, 3.6.5.1
   GTP + H2O → GDP + H+ + phosphate  (cytosol)
   Genes: Tepidimicrobiaceae_MAG_05__testmultiplegenomes.RAST.CDS.1611 or Tepidimicrobiaceae_MAG_05__testmultiplegenomes.RAST.CDS.1842

28. Nucleoside Triphosphate Pyrophosphorylase (dITP), EC 3.6.1.-, 3.6.1.66
   dITP(4-) + H2O → 2-deoxyinosine 5-phosphate(2-) + H+ + Diphosphate  (cytosol)
   Genes: Tepidimicrobiaceae_MAG_05__testmultiplegenomes.RAST.CDS.1054

29. Nucleoside Triphosphate Pyrophosphorylase (XTP), EC 3.6.1.-, 3.6.1.66
   H2O + XTP → H+ + Diphosphate + Xanthosine 5-phosphate  (cytosol)
   Genes: Tepidimicrobiaceae_MAG_05__testmultiplegenomes.RAST.CDS.1054

30. GMP Synthase, EC 6.3.5.2
   ATP + L-glutamine + H2O + Xanthosine 5-phosphate → AMP + L-glutamate + GMP + 2 H+ + Diphosphate  (cytosol)
   Genes: Tepidimicrobiaceae_MAG_05__testmultiplegenomes.RAST.CDS.766 or Tepidimicrobiaceae_MAG_05__testmultiplegenomes.RAST.CDS.766

31. Guanylate Kinase (GMP:ATP), EC 2.7.4.8
   ATP + GMP ⇌ ADP + GDP  (cytosol)
   Genes: Tepidimicrobiaceae_MAG_05__testmultiplegenomes.RAST.CDS.1853

32. guanylate kinase (GMPdATP), EC 2.7.4.8
   dATP + GMP ⇌ dADP + GDP  (cytosol)
   Genes: Tepidimicrobiaceae_MAG_05__testmultiplegenomes.RAST.CDS.1853

33. ATP:AMP Phosphotransferase Ec:2.7.4.11
   ATP + dAMP(2-) ⇌ ADP + dADP  (cytosol)
   Genes: Tepidimicrobiaceae_MAG_05__testmultiplegenomes.RAST.CDS.1096

34. 5-Nucleotidase (GMP), EC 3.1.3.5
   GMP + H2O → Guanosine + phosphate  (cytosol)
   Genes: Tepidimicrobiaceae_MAG_05__testmultiplegenomes.RAST.CDS.1966

35. 5-Nucleotidase (XMP), EC 3.1.3.5
   H2O + Xanthosine 5-phosphate → phosphate + xanthosine  (cytosol)
   Genes: Tepidimicrobiaceae_MAG_05__testmultiplegenomes.RAST.CDS.1966

36. Nucleoside triphosphate pyrophosphorylase (atp), EC 3.6.1.8, 3.6.1.9
   ATP + H2O → AMP + H+ + Diphosphate  (cytosol)
   Genes: Tepidimicrobiaceae_MAG_05__testmultiplegenomes.RAST.CDS.987

37. Nucleoside triphosphate pyrophosphorylase (utp), EC 3.6.1.8, 3.6.1.9
   H2O + UTP → H+ + Diphosphate + UMP  (cytosol)
   Genes: Tepidimicrobiaceae_MAG_05__testmultiplegenomes.RAST.CDS.987

38. UMP Kinase, EC 2.7.4.14, 2.7.4.22, 2.7.4.4
   ATP + UMP ⇌ ADP + UDP  (cytosol)
   Genes: Tepidimicrobiaceae_MAG_05__testmultiplegenomes.RAST.CDS.493

39. Nucleoside Triphosphate Pyrophosphorylase (ITP), EC 3.6.1.-, 3.6.1.8, 3.6.1.9
   H2O + ITP(3-) → H+ + IMP + Diphosphate  (cytosol)
   Genes: Tepidimicrobiaceae_MAG_05__testmultiplegenomes.RAST.CDS.1054

40. IMP Dehydrogenase, EC 1.1.1.205
   H2O + IMP + NAD+ → H+ + NADH + Xanthosine 5-phosphate  (cytosol)
   Genes: Tepidimicrobiaceae_MAG_05__testmultiplegenomes.RAST.CDS.767

41. guanosine-3,5-bis(diphosphate) 3-diphosphatase, EC 3.1.7.2
   H2O + Guanosine 3,5-bis(diphosphate) → GDP + Diphosphate  (cytosol)
   Genes: Tepidimicrobiaceae_MAG_05__testmultiplegenomes.RAST.CDS.2078

42. Ribonucleoside-Diphosphate Reductase (GDP), EC 1.17.4.1
   GDP + Reduced thioredoxin → dGDP + H2O + Oxidized thioredoxin  (cytosol)
   Genes: Tepidimicrobiaceae_MAG_05__testmultiplegenomes.RAST.CDS.1378

43. Deoxyguanylate Kinase (dGMP:ATP), EC 2.7.4.12, 2.7.4.13, 2.7.4.8
   ATP + dGMP ⇌ ADP + dGDP  (cytosol)
   Genes: Tepidimicrobiaceae_MAG_05__testmultiplegenomes.RAST.CDS.1853

44. ribonucleoside-triphosphate reductase (ATP), EC 1.17.4.2
   ATP + Reduced thioredoxin → dATP + H2O + Oxidized thioredoxin  (cytosol)
   Genes: Tepidimicrobiaceae_MAG_05__testmultiplegenomes.RAST.CDS.1038

45. ribonucleoside-triphosphate reductase (GTP), EC 1.17.4.2
   GTP + Reduced thioredoxin → dGTP + H2O + Oxidized thioredoxin  (cytosol)
   Genes: Tepidimicrobiaceae_MAG_05__testmultiplegenomes.RAST.CDS.1038

46. Nucleoside triphosphate pyrophosphorylase (dgtp), EC 3.6.1.-, 3.6.1.19, 3.6.1.9
   dGTP + H2O → dGMP + H+ + Diphosphate  (cytosol)
   Genes: Tepidimicrobiaceae_MAG_05__testmultiplegenomes.RAST.CDS.987

47. 5-Nucleotidase (dGMP), EC 3.1.3.5, 3.1.3.89
   dGMP + H2O → Deoxyguanosine + phosphate  (cytosol)
   Genes: Tepidimicrobiaceae_MAG_05__testmultiplegenomes.RAST.CDS.1966

48. ribonucleoside-triphosphate reductase (UTP), EC 1.17.4.2
   Reduced thioredoxin + UTP → dUTP + H2O + Oxidized thioredoxin  (cytosol)
   Genes: Tepidimicrobiaceae_MAG_05__testmultiplegenomes.RAST.CDS.1038

49. Thymidine Kinase (ATP:Thymidine), EC 2.7.1.145, 2.7.1.21
   ATP + Thymidine → ADP + dTMP + H+  (cytosol)
   Genes: Tepidimicrobiaceae_MAG_05__testmultiplegenomes.RAST.CDS.1765

50. DTMP Kinase, EC 2.7.4.12, 2.7.4.13, 2.7.4.9
   ATP + dTMP → ADP + dTDP  (cytosol)
   Genes: Tepidimicrobiaceae_MAG_05__testmultiplegenomes.RAST.CDS.1535

51. Nucleoside-Diphosphate Kinase (ATP:dTDP), EC 2.7.4.6
   ATP + dTDP ⇌ ADP + dTTP  (cytosol)

52. Nucleoside triphosphate pyrophosphorylase (dttp), EC 3.6.1.19, 3.6.1.9
   dTTP + H2O → dTMP + H+ + Diphosphate  (cytosol)
   Genes: Tepidimicrobiaceae_MAG_05__testmultiplegenomes.RAST.CDS.987

53. Uridine hydrolase, EC 3.2.2.3
   H2O + Uridine → D-ribose + uracil  (cytosol)
   Genes: Tepidimicrobiaceae_MAG_05__testmultiplegenomes.RAST.CDS.1167

Genes: Tepidimicrobiaceae_MAG_05__testmultiplegenomes.RAST.CDS.2189, Tepidimicrobiaceae_MAG_05__testmultiplegenomes.RAST.CDS.1566, Tepidimicrobiaceae_MAG_05__testmultiplegenomes.RAST.CDS.1674, Tepidimicrobiaceae_MAG_05__testmultiplegenomes.RAST.CDS.1096, Tepidimicrobiaceae_MAG_05__testmultiplegenomes.RAST.CDS.939, Tepidimicrobiaceae_MAG_05__testmultiplegenomes.RAST.CDS.302, Tepidimicrobiaceae_MAG_05__testmultiplegenomes.RAST.CDS.1476, Tepidimicrobiaceae_MAG_05__testmultiplegenomes.RAST.CDS.573, Tepidimicrobiaceae_MAG_05__testmultiplegenomes.RAST.CDS.1167, Tepidimicrobiaceae_MAG_05__testmultiplegenomes.RAST.CDS.1858, Tepidimicrobiaceae_MAG_05__testmultiplegenomes.RAST.CDS.279, Tepidimicrobiaceae_MAG_05__testmultiplegenomes.RAST.CDS.1853, Tepidimicrobiaceae_MAG_05__testmultiplegenomes.RAST.CDS.1535, Tepidimicrobiaceae_MAG_05__testmultiplegenomes.RAST.CDS.1765, Tepidimicrobiaceae_MAG_05__testmultiplegenomes.RAST.CDS.705, Tepidimicrobiaceae_MAG_05__testmultiplegenomes.RAST.CDS.1161, Tepidimicrobiaceae_MAG_05__testmultiplegenomes.RAST.CDS.299, Tepidimicrobiaceae_MAG_05__testmultiplegenomes.RAST.CDS.766, Tepidimicrobiaceae_MAG_05__testmultiplegenomes.RAST.CDS.2192, Tepidimicrobiaceae_MAG_05__testmultiplegenomes.RAST.CDS.1669, Tepidimicrobiaceae_MAG_05__testmultiplegenomes.RAST.CDS.1670, Tepidimicrobiaceae_MAG_05__testmultiplegenomes.RAST.CDS.767, Tepidimicrobiaceae_MAG_05__testmultiplegenomes.RAST.CDS.1966, Tepidimicrobiaceae_MAG_05__testmultiplegenomes.RAST.CDS.1611, Tepidimicrobiaceae_MAG_05__testmultiplegenomes.RAST.CDS.1842, Tepidimicrobiaceae_MAG_05__testmultiplegenomes.RAST.CDS.987, Tepidimicrobiaceae_MAG_05__testmultiplegenomes.RAST.CDS.1054, Tepidimicrobiaceae_MAG_05__testmultiplegenomes.RAST.CDS.2078, Tepidimicrobiaceae_MAG_05__testmultiplegenomes.RAST.CDS.1378, Tepidimicrobiaceae_MAG_05__testmultiplegenomes.RAST.CDS.1038, Tepidimicrobiaceae_MAG_05__testmultiplegenomes.RAST.CDS.493